A KEGG organism pathway
Organism: Janthinobacterium sp. Marseille (Prokaryotes > Bacteria > Betaproteobacteria > Janthinobacterium)
Genes are placed on KEGG's reference pathway by orthology. The organism may not use every step.
Only part of this genome's gene assignments is listed here.

Reaction sequence 1
1) D-Glucose 1-phosphate => dTDP-glucose. dTTP + D-Glucose 1-phosphate <=> Diphosphate + dTDP-glucose (R02328, EC 2.7.7.24). Catalysed by glucose-1-phosphate thymidylyltransferase: rfbA (mma_2252).
2) dTDP-glucose => dTDP-4-oxo-6-deoxy-D-glucose. dTDP-glucose <=> dTDP-4-oxo-6-deoxy-D-glucose + H2O (R06513, EC 4.2.1.46). Catalysed by dTDP-glucose 4,6-dehydratase: rfbB (mma_2253).
3) dTDP-4-oxo-6-deoxy-D-glucose <=> dTDP-4-dehydro-beta-L-rhamnose (R06514, EC 5.1.3.13). Catalysed by dTDP-4-dehydrorhamnose 3,5-epimerase: rfbC (mma_2251).
4) dTDP-4-dehydro-beta-L-rhamnose => dTDP-L-rhamnose. dTDP-L-rhamnose + NADP+ <=> dTDP-4-dehydro-beta-L-rhamnose + NADPH + H+ (R02777, EC 1.1.1.133). Catalysed by dTDP-4-dehydrorhamnose reductase: rfbD1 (mma_2250), rfbD2 (mma_2259).

Name of this pathway: Polyketide sugar unit biosynthesis - Janthinobacterium sp. Marseille
KEGG pathway mms00523
Class: Metabolism > Metabolism of terpenoids and polyketides

Modules complete in this genome
  dTDP-L-Rha biosynthesis, Glc-1P => dTDP-L-Rha (M00793)
